Citrate cycle (TCA cycle) in Staphylococcus epidermidis RP62A
Subsystem of 176279.9 (emmamglass/Bacterial_Pathogens_GENRE_Database), a genome-scale metabolic model of Staphylococcus epidermidis RP62A. It holds 14 reactions and 18 genes.
The model file names no subsystems; reactions are grouped by the subsystem or pathway that their identifiers have in BiGG, VMH, KEGG or MetaCyc, so a group may be only a fragment of its pathway.
The model names genes by KEGG entries, such as ser:SERP0732. These are probably homologs, not this organism's own genes.

- Succinate + Q ⇌ Fumarate + QH2 in the cytosol. Complex_II (EC 1.3.5.1), encoded by ser:SERP0732 or ser:SERP0731 or gap:GAPWK_1458 or ser:SERP0730.
- L-Malate ⇌ H2O + Fumarate in the cytosol. Fumarate Hydratase (EC 4.2.1.2), encoded by ser:SERP1387.
- L-Malate + NAD ⇌ NADH + Oxaloacetate + H+ in the cytosol. Malate Dehydrogenase (Nad) (EC 1.1.1.299, 1.1.1.37), encoded by ser:SERP0347.
- L-Malate + A ⇌ Oxaloacetate + AH2 in the cytosol. (S)-Malate:(acceptor) oxidoreductase (EC 1.1.5.4), encoded by ser:SERP2168 or ser:SERP1955 or ser:SERP2412 or ser:SERP2312.
- H2O + Acetyl-CoA + Oxaloacetate → Citrate + CoA + H+ in the cytosol. Citrate Synthase (EC 2.3.3.1, 2.3.3.16, 2.3.3.3), encoded by ser:SERP1258.
- Citrate ⇌ H2O + cis-Aconitate in the cytosol. Aconitate Hydratase (EC 4.2.1.3, 4.2.1.4), encoded by ser:SERP0921.
- cis-Aconitate + H2O ⇌ Isocitrate in the cytosol. Aconitate Hydratase, Cytoplasmic, Putative / Citrate Hydro-Lyase/Aconitase, Putative (EC 4.2.1.3), encoded by ser:SERP0921.
- Isocitrate + NADP ⇌ NADPH + H+ + Oxalosuccinate in the cytosol. Isocitrate:Nadp+ Oxidoreductase (EC 1.1.1.42), encoded by ser:SERP1257.
- Oxalosuccinate + H+ → CO2 + 2-Oxoglutarate in the cytosol. IDH (ambiguous) (EC 1.1.1.42, 4.1.1.-), encoded by ser:SERP1257.
- 2-Oxoglutarate + TPP + H+ → 3-Carboxy-1-hydroxypropyl-ThPP + CO2 in the cytosol. 2-Oxoglutarate Dehydrogenase E1 Component, Putative / Oxoglutarate Decarboxylase, Putative / Alpha-Ketoglutaric Dehydrogenase, Putative (EC 1.2.4.2), encoded by ser:SERP0986.
- 3-Carboxy-1-hydroxypropyl-ThPP + Enzyme N6-(lipoyl)lysine ⇌ TPP + S-Succinyldihydrolipoamide-E in the cytosol. 2-oxoglutarate dehydrogenase E1 component, putative / oxoglutarate decarboxylase, putative / alpha-ketoglutaric dehydrogenase, putative (EC 1.2.4.2), encoded by ser:SERP0986.
- Dihydrolipoamide-E + Succinyl-CoA ⇌ S-Succinyldihydrolipoamide-E + CoA in the cytosol. 2-oxoacid dehydrogenase family protein (EC 2.3.1.61), encoded by ser:SERP0985.
- ATP + Pyruvate + H2CO3 → ADP + Phosphate + Oxaloacetate + H+ in the cytosol. Pyruvic Carboxylase (EC 6.4.1.1), encoded by ser:SERP0704.
- ATP + CoA + Succinate ⇌ ADP + Phosphate + Succinyl-CoA in the cytosol. Succinate Thiokinase (EC 6.2.1.5), encoded by ser:SERP0814 or ser:SERP0813.

Genes: ser:SERP0732, ser:SERP0731, gap:GAPWK_1458, ser:SERP0730, ser:SERP0347, ser:SERP1257, ser:SERP0985, ser:SERP2168, ser:SERP1955, ser:SERP2412, ser:SERP2312, ser:SERP0704, ser:SERP0986, ser:SERP1258, ser:SERP1387, ser:SERP0921, ser:SERP0814, ser:SERP0813